Organism: Rattus norvegicus
Category: Metabolic

Summary:
A triglyceride (TG, triacylglycerol, TAG, or triacylglyceride) is an ester derived from glycerol and three fatty acids. Triglycerides are the main constituents of body fat in humans and other animals, as well as vegetable fat. They are also present in the blood to enable the bidirectional transference of adipose fat and blood glucose from the liver, and are a major component of human skin oils (Wikipedia). De novo biosynthesis of triglycerides is also known as the phosphatidic acid pathway, and it is mainly associated with the liver and adipose tissue. All membrane-localized enzymes are coloured dark green in the image. First, dihydroxyacetone phosphate (or glycerone phosphate) from glycolysis is used by the cytosolic enzyme glycerol-3-phosphate dehydrogenase [NAD(+)] to synthesize sn-glycerol 3-phosphate. Second, the mitochondrial outer membrane enzyme glycerol-3-phosphate acyltransferase esterifies an acyl-group to the sn-1 position of sn-glycerol 3-phosphate to form 1-acyl-sn-glycerol 3-phosphate (lysophosphatidic acid or LPA). The next three steps are localized to the endoplasmic reticulum membrane. The enzyme 1-acyl-sn-glycerol-3-phosphate acyltransferase converts LPA into phosphatidic acid (1,2-diacyl-sn-glycerol 3-phosphate) by esterifying an acyl-group to the sn-2 position of the glycerol backbone. Next, magnesium-dependent phosphatidate phosphatase catalyzes the conversion of phosphatidic acid into diacylglycerol. Last, the enzyme diacylglycerol O-acyltransferase synthesizes triacylglycerol from diacylglycerol and a fatty acyl-CoA.

Proteins:
Glycerol-3-phosphate dehydrogenase [NAD(+)] (Gpd1l, D3ZAP9); Glycerol-3-phosphate acyltransferase 2, mitochondrial (Gpat2, D3ZI76); 1-acylglycerol-3-phosphate O-acyltransferase 1; Lipin 2; Diacylglycerol O-acyltransferase 1 (Dgat1, Q9ERM3)

Metabolites:
Anteisotridecanoyl-CoA; Coenzyme A; DG(21:0/a-13:0/0:0); Dihydroxyacetone phosphate; Glycerol 3-phosphate; Heneicosanoyl-CoA; Hydrogen Ion; Isoheptadecanoyl-CoA; LPA(21:0/0:0); NAD; NADH; PA(21:0/a-13:0); Phosphate; TG(21:0/a-13:0/i-17:0); Water

Reactions and transport:
1. NADH + Dihydroxyacetone phosphate + Hydrogen Ion => NAD + Glycerol 3-phosphate; catalysed by Glycerol-3-phosphate dehydrogenase [NAD(+)], cytoplasmic (Gpd1l)
2. Heneicosanoyl-CoA + Glycerol 3-phosphate => Coenzyme A + LPA(21:0/0:0); catalysed by Glycerol-3-phosphate acyltransferase 2, mitochondrial (Gpat2)
3. Transport: LPA(21:0/0:0) [Mitochondrial Outer Membrane] => LPA(21:0/0:0) [Endoplasmic Reticulum Membrane]
4. Anteisotridecanoyl-CoA + LPA(21:0/0:0) => Coenzyme A + PA(21:0/a-13:0); catalysed by 1-acylglycerol-3-phosphate O-acyltransferase 1
5. Water + PA(21:0/a-13:0) => DG(21:0/a-13:0/0:0) + Phosphate; catalysed by Lipin 2
6. DG(21:0/a-13:0/0:0) + Isoheptadecanoyl-CoA => Coenzyme A + TG(21:0/a-13:0/i-17:0); catalysed by Diacylglycerol O-acyltransferase (Dgat1)

Linked pathways:
Glycolysis via Dihydroxyacetone phosphate

Pathway: De Novo Triacylglycerol Biosynthesis TG(21:0/a-13:0/i-17:0) (SMP0105910, PW106951)